Path2Models BMID000000141144: Ubiquinone and other terpenoid-quinone biosynthesis
Organism: Pseudomonas fluorescens (strain Pf0-1)
24 reactions and 28 genes.
The model assigns no subsystems; reactions are grouped by the KEGG pathway of their KEGG reaction, so a group may be only a fragment of its pathway. Arrows are two-way because the pipeline did not curate directions.

- H(+) + 2-methoxy-6-(all-trans-octaprenyl)phenol + S-adenosyl-L-homocysteine ⇌ S-adenosyl-L-methionine + 3-(all-trans-octaprenyl)benzene-1,2-diol in the intracellular. S-adenosyl-L-methionine:3-(all-trans-octaprenyl)benzene-1,2-diol 2-O-methyltransferase (EC 2.1.1.222, 2.1.1.64), encoded by Pfl01_4081 or MetaCyc_GJBD_2205_MONOMER.
- 3-(all-trans-octaprenyl)benzene-1,2-diol + H2O + NADP(+) ⇌ H(+) + 2-octaprenylphenol + dioxygen + NADPH in the intracellular. R04987 (EC 1.14.13.-), encoded by Pfl01_0385 or MetaCyc_GJBD_393_MONOMER.
- H(+) + 4-hydroxy-3-octaprenylbenzoate ⇌ CO(2) + 2-octaprenylphenol in the intracellular. 3-octaprenyl-4-hydroxybenzoate carboxy-lyase (EC 4.1.1.-), encoded by Pfl01_3431 or Pfl01_4986 or Pfl01_5454 or MetaCyc_GJBD_5542_MONOMER.
- H(+) + 4-Hydroxy-3-polyprenylbenzoate ⇌ CO(2) + 2-Polyprenylphenol in the intracellular. 4-hydroxy-3-polyprenylbenzoate carboxy-lyase (EC 4.1.1.-), encoded by Pfl01_3431 or Pfl01_4986 or Pfl01_5454.
- H2O + NADP(+) + 2-Polyprenyl-6-hydroxyphenol ⇌ H(+) + dioxygen + 2-Polyprenylphenol + NADPH in the intracellular. 2-polyprenylphenol,NADPH:oxygen oxidoreductase (6-hydroxylating), encoded by Pfl01_0385.
- CO(2) + homogentisate ⇌ 3-(4-hydroxyphenyl)pyruvate + dioxygen in the intracellular. 4-Hydroxyphenylpyruvate:oxygen oxidoreductase (hydroxylating,decarboxylating) (EC 1.13.11.27), encoded by Pfl01_2917 or Pfl01_4905 or MetaCyc_GJBD_2963_MONOMER or MetaCyc_GJBD_4984_MONOMER.
- 2-oxoglutarate + L-tyrosine zwitterion ⇌ 3-(4-hydroxyphenyl)pyruvate + L-glutamate in the intracellular. L-tyrosine:2-oxoglutarate aminotransferase (EC 2.6.1.1, 2.6.1.5, 2.6.1.57, 2.6.1.9), encoded by Pfl01_0872 or Pfl01_4075 or Pfl01_1497 or Pfl01_1874.
- H2O + NADP(+) + 2-Polyprenyl-3-methyl-5-hydroxy-6-methoxy-1,4-benzoquinone ⇌ H(+) + dioxygen + NADPH + 2-Polyprenyl-3-methyl-6-methoxy-1,4-benzoquinone in the intracellular. R08775 (EC 1.14.13.-), encoded by Pfl01_5108.
- S-adenosyl-L-homocysteine + 2-Polyprenyl-3-methyl-6-methoxy-1,4-benzoquinone ⇌ S-adenosyl-L-methionine + 2-Polyprenyl-6-methoxy-1,4-benzoquinone in the intracellular. R08774 (EC 2.1.1.201), encoded by Pfl01_0387.
- H2O + 2-Polyprenyl-6-methoxy-1,4-benzoquinone ⇌ dioxygen + 2-Polyprenyl-6-methoxyphenol in the intracellular. R08773 (EC 1.14.13.-), encoded by Pfl01_5433.
- H(+) + S-adenosyl-L-homocysteine + 2-Polyprenyl-6-methoxyphenol ⇌ S-adenosyl-L-methionine + 2-Polyprenyl-6-hydroxyphenol in the intracellular. S-adenosyl-L-methionine:3-polyprenylcatechol 1-O-methyltransferase (EC 2.1.1.222), encoded by Pfl01_4081.
- S-adenosyl-L-homocysteine + Ubiquinone ⇌ S-adenosyl-L-methionine + 2-Polyprenyl-3-methyl-5-hydroxy-6-methoxy-1,4-benzoquinone in the intracellular. R08781 (EC 2.1.1.114, 2.1.1.64), encoded by Pfl01_4081.
- H(+) + S-adenosyl-L-homocysteine + Ubiquinone-8 ⇌ S-adenosyl-L-methionine + 5-hydroxy-6-methoxy-3-methyl-2-octaprenyl-1,4-benzoquinone in the intracellular. R05614 (EC 2.1.1.64), encoded by Pfl01_4081.
- H(+) + Phylloquinone + S-adenosyl-L-homocysteine ⇌ S-adenosyl-L-methionine + demethylphylloquinone in the intracellular. R06859 (EC 2.1.1.163), encoded by Pfl01_0387.
- H(+) + S-adenosyl-L-homocysteine + Menaquinone ⇌ S-adenosyl-L-methionine + 2-Demethylmenaquinone in the intracellular. S-adenosyl-L-methione:demethylmenaquinone methyltransferase (EC 2.1.1.163), encoded by Pfl01_0387.
- H(+) + S-adenosyl-L-homocysteine + 2-Octaprenyl-3-methyl-6-methoxy-1,4-benzoquinone ⇌ S-adenosyl-L-methionine + 6-methoxy-2-octaprenyl-1,4-benzoquinone in the intracellular. methyltransferase (EC 2.1.1.163, 2.1.1.201), encoded by Pfl01_0387.
- 2-methoxy-6-(all-trans-octaprenyl)phenol + dioxygen + NADPH ⇌ 6-methoxy-2-octaprenyl-1,4-benzoquinone + H2O + NADP(+) in the intracellular. R04989 (EC 1.14.13.-), encoded by Pfl01_5433.
- H(+) + H2O + NADP(+) + 2-Hexaprenyl-3-methyl-5-hydroxy-6-methoxy-1,4-benzoquinone ⇌ H(+) + dioxygen + NADPH + 2-Hexaprenyl-3-methyl-6-methoxy-1,4-benzoquinone in the intracellular. R04984 (EC 1.14.13.-), encoded by Pfl01_5108.
- H2O + 4-hydroxybenzoyl-CoA(4-) ⇌ H(+) + CoA + 4-hydroxybenzoate in the intracellular. 4-Hydroxybenzoyl-CoA hydrolase (EC 3.1.2.23), encoded by Pfl01_4406 or MetaCyc_GJBD_4472_MONOMER.
- 4-hydroxybenzoate + pyruvate ⇌ chorismate(2-) in the intracellular. chorismate pyruvate-lyase (4-hydroxybenzoate-forming) (EC 4.1.3.40), encoded by Pfl01_0710 or Pfl01_5603 or MetaCyc_GJBD_725_MONOMER or MetaCyc_GJBD_5691_MONOMER.
- H(+) + diphosphate(3-) + 4-Hydroxy-3-polyprenylbenzoate ⇌ 4-hydroxybenzoate + all-trans-Polyprenyl diphosphate in the intracellular. Polyisopentenylpyrolinate:4-hydroxybenzoate nonaprenyltransferase (EC 2.5.1.-, 2.5.1.39), encoded by Pfl01_5604.
- 4-hydroxybenzoate + all-trans-Octaprenyl diphosphate ⇌ diphosphate(3-) + 4-hydroxy-3-octaprenylbenzoate in the intracellular. all-trans-octaprenyl-diphosphate:4-hydroxybenzoate 3-octaprenyltransferase (EC 2.5.1.-, 2.5.1.39), encoded by Pfl01_5604 or MetaCyc_GJBD_5692_MONOMER.
- H(+) + NADH(2-) + Menaquinone ⇌ NAD(+) + Menaquinol in the intracellular. NADH:menaquinone oxidoreductase (EC 1.6.5.2), encoded by Pfl01_3534.
- H(+) + NADH(2-) + Phylloquinone ⇌ phyllohydroquinone + NAD(+) in the intracellular. NADH:phylloquinone oxidoreductase (EC 1.6.5.2), encoded by Pfl01_3534.